Butanoate metabolism in Thermobifida fusca (strain YX)
Subsystem of Path2Models BMID000000141167, a genome-scale metabolic model of Thermobifida fusca (strain YX). It holds 23 reactions and 42 genes.
The model assigns no subsystems; reactions are grouped by the KEGG pathway of their KEGG reaction, so a group may be only a fragment of its pathway. Arrows are two-way because the pipeline did not curate directions.

reaction | equation | compartment | EC | gene rule | PMID
Acetyl-CoA:acetyl-CoA C-acetyltransferase | CoA + acetoacetyl-CoA(4-) <-> 2 acetyl-CoA(4-) | intracellular | 2.3.1.16, 2.3.1.9 | TFU_RS01260 or TFU_RS02175 or TFU_RS07525 or TFU_RS11895 | -
Acetyl-CoA:formate C-acetyltransferase | CoA + pyruvate <-> acetyl-CoA(4-) + formate | intracellular | 1.97.1.4, 2.3.1.54 | pdhA or TFU_RS00895 or TFU_RS00900 or lpdA or TFU_RS12720 or pdhA or TFU_RS15185 or TFU_RS15190 | -
pyruvate:ferredoxin 2-oxidoreductase (CoA-acetylating) | H(+) + CO(2) + reduced ferredoxin + acetyl-CoA(4-) <-> CoA + oxidized ferredoxin + pyruvate | intracellular | 1.2.7.-, 1.2.7.1 | pdhA or TFU_RS00895 or TFU_RS00900 or lpdA or TFU_RS12720 or pdhA or TFU_RS15185 or TFU_RS15190 | -
pyruvate:pyruvate acetaldehydetransferase (decarboxylating) | H(+) + 2 pyruvate <-> CO(2) + 2-acetyllactate | intracellular | 2.2.1.6, 4.1.3.18 | TFU_RS02765 or TFU_RS03050 or ilvN or MetaCyc_GI42_624_MONOMER or MetaCyc_GI42_625_MONOMER | -
Glutaconyl-1-CoA carboxy-lyase | H(+) + trans-glutaconyl-CoA <-> CO(2) + crotonoyl-CoA(4-) | intracellular | 1.3.8.6, 4.1.1.70 | MetaCyc_GI42_1086_MONOMER | -
Butanoyl-CoA:oxygen 2-oxidoreductase | H(+) + crotonoyl-CoA(4-) + FADH2 <-> H(+) + butanoyl-CoA + FAD | intracellular | 1.3.3.6, 1.3.8.1, 1.3.8.7, 1.3.99.-, 1.3.99.2, 1.3.99.3 | TFU_RS04715 or TFU_RS06385 or TFU_RS06390 or TFU_RS07485 or TFU_RS08120 or TFU_RS09840 or TFU_RS12355 or TFU_RS11090 | -
Butanoyl-CoA:(acceptor) 2,3-oxidoreductase | H(+) + NADH(2-) + crotonoyl-CoA(4-) <-> butanoyl-CoA + NAD(+) | intracellular | 1.3.1.44, 1.3.8.1, 1.3.99.2 | TFU_RS04715 or TFU_RS06385 or TFU_RS06390 or TFU_RS07485 or TFU_RS08120 or TFU_RS09840 or TFU_RS11090 or TFU_RS12355 | -
butanoyl-CoA:NADP+ 2,3-oxidoreductase | H(+) + crotonoyl-CoA(4-) + NADPH <-> butanoyl-CoA + NADP(+) | intracellular | 1.3.1.86 | MetaCyc_GI42_964_MONOMER or MetaCyc_GI42_1295_MONOMER | -
butanal:NADP+ oxidoreductase (CoA-acylating) | H(+) + butanoyl-CoA + NADPH <-> butanal + CoA + NADP(+) | intracellular | 1.2.1.10, 1.2.1.57 | - | -
R03545 | H(+) + butanal + NADPH <-> butan-1-ol + NADP(+) | intracellular | 1.1.1.- | MetaCyc_GI42_1293_MONOMER | -
R03544 | H(+) + NADH(2-) + butanal <-> butan-1-ol + NAD(+) | intracellular | 1.1.1.- | - | -
(R)-3-Hydroxybutanoate:NAD+ oxidoreductase | (R)-3-hydroxybutanoate + NAD(+) <-> H(+) + NADH(2-) + acetoacetate | intracellular | 1.1.1.30 | TFU_RS00395 or MetaCyc_GI42_85_MONOMER | -
Acetoacetate:CoA ligase (AMP-forming) | diphosphate(3-) + acetoacetyl-CoA(4-) + AMP <-> CoA + acetoacetate + ATP | intracellular | 6.2.1.16 | TFU_RS11120 | -
(S)-3-hydroxy-3-methylglutaryl-CoA acetoacetate-lyase (acetyl-CoA-forming) | acetoacetate + acetyl-CoA(4-) <-> (3S)-3-hydroxy-3-methylglutaryl-CoA(5-) | intracellular | 4.1.3.4 | - | -
Succinate-semialdehyde:NAD+ oxidoreductase | 2 H(+) + NADH(2-) + succinate(2-) <-> 4-oxobutanoate + H2O + NAD(+) | intracellular | 1.2.1.16, 1.2.1.24 | TFU_RS14670 | -
(S)-3-Hydroxybutanoyl-CoA:NAD+ oxidoreductase | H(+) + NADH(2-) + acetoacetyl-CoA(4-) <-> (S)-3-hydroxybutanoyl-CoA(4-) + NAD(+) | intracellular | 1.1.1.157, 1.1.1.211, 1.1.1.35 | TFU_RS11920 | -
(S)-3-Hydroxybutanoyl-CoA hydro-lyase | H2O + crotonoyl-CoA(4-) <-> (S)-3-hydroxybutanoyl-CoA(4-) | intracellular | 4.2.1.-, 4.2.1.116, 4.2.1.17, 4.2.1.55 | TFU_RS00325 or TFU_RS01375 or MetaCyc_GI42_1552_MONOMER | -
(S)-3-Hydroxybutanoyl-CoA:NADP+ oxidoreductase | H(+) + acetoacetyl-CoA(4-) + NADPH <-> (S)-3-hydroxybutanoyl-CoA(4-) + NADP(+) | intracellular | 1.1.1.157, 1.1.1.35 | TFU_RS11920 | -
Succinate-semialdehyde:NADP+ oxidoreductase | 2 H(+) + succinate(2-) + NADPH <-> 4-oxobutanoate + H2O + NADP(+) | intracellular | 1.2.1.16, 1.2.1.79 | TFU_RS14670 or MetaCyc_GI42_2987_MONOMER | -
4-aminobutanoate:2-oxoglutarate aminotransferase | 4-oxobutanoate + L-glutamate <-> 4-aminobutanoate + 2-oxoglutarate | intracellular | 2.6.1.19 | gabT or MetaCyc_GI42_706_MONOMER | -
4-aminobutyrate transaminase (pyruvate dependent) | 4-oxobutanoate + L-alanine zwitterion <-> 4-aminobutanoate + pyruvate | intracellular | 2.6.1.-, 2.6.1.96 | gabT | -
(3R)-3-Hydroxybutanoyl-CoA hydro-lyase | H2O + crotonoyl-CoA(4-) <-> (R)-3-hydroxybutanoyl-CoA(4-) | intracellular | 1.1.1.36, 4.2.1.55 | - | -
Succinate:ubiquinone oxidoreductase | succinate(2-) + Ubiquinone <-> Ubiquinol + fumarate(2-) | intracellular | 1.3.5.1 | TFU_RS12185 or TFU_RS12190 or TFU_RS12195 | -